Citrate cycle (TCA cycle) in an organism or community that the file does not name
Subsystem of mbry_add_from_modelseed.xml_model (xinlia/BuildGEM), a genome-scale metabolic model of an organism or community that the file does not name. It holds 12 reactions.
The model file names no subsystems; reactions are grouped by the subsystem or pathway that their identifiers have in BiGG, VMH, KEGG or MetaCyc, so a group may be only a fragment of its pathway.

1. Succinate:CoA ligase (ADP-forming) (rxn00285_c0), EC 6.2.1.5
   Succinate + ATP + CoA <=> ADP + Phosphate + Succinyl-CoA  (cytosol)

2. succinyl-CoA:enzyme N6-(dihydrolipoyl)lysine S-succinyltransferase (rxn01872_c0), EC 2.3.1.61
   Succinyl-CoA + Dihydrolipoamide <=> CoA + S-Succinyldihydrolipoamide  (cytosol)

3. Isocitrate:NADP+ oxidoreductase (decarboxylating) (rxn01387_c0), EC 1.1.1.42
   Isocitrate + NADP <=> NADPH + H+ + Oxalosuccinate  (cytosol)

4. oxalosuccinate carboxy-lyase (2-oxoglutarate-forming) (rxn00199_c0), EC 1.1.1.42, 4.1.1.-
   Oxalosuccinate + H+ <=> CO2 + 2-Oxoglutarate  (cytosol)

5. 2-Oxoglutarate:Thiamin diphosphate 2-oxidoreductase(decarboxylating (rxn00441_c0), EC 1.2.4.2
   2-Oxoglutarate + TPP + H+ => 3-Carboxy-1-hydroxypropyl-ThPP + CO2  (cytosol)

6. 3-Carboxy-1-hydroxypropyl-ThPP:lipoamde (rxn02376_c0), EC 1.2.4.2
   Lipoamide + 3-Carboxy-1-hydroxypropyl-ThPP => S-Succinyldihydrolipoamide + TPP  (cytosol)

7. (S)-malate hydro-lyase (fumarate-forming) (rxn00799_c0), EC 4.2.1.2
   L-Malate <=> Fumarate + H2O  (cytosol)

8. Succinate:ubiquinone oxidoreductase (rxn06109_c0), EC 1.3.5.1
   Q + Succinate <=> QH2 + Fumarate  (cytosol)

9. isocitrate hydro-lyase (cis-aconitate-forming) (rxn01388_c0), EC 4.2.1.3
   Isocitrate <=> cis-Aconitate + H2O  (cytosol)

10. citrate hydro-lyase (cis-aconitate-forming) (rxn00974_c0), EC 4.2.1.4, 4.2.1.3
   Citrate <=> H2O + cis-Aconitate  (cytosol)

11. acetyl-CoA:oxaloacetate C-acetyltransferase (thioester-hydrolysing) (rxn00256_c0), EC 2.3.3.3, 4.1.3.7, 2.3.3.1, 2.3.3.16
   CoA + H+ + Citrate <=> H2O + Acetyl-CoA + Oxaloacetate  (cytosol)

12. (S)-malate:NAD+ oxidoreductase (rxn00248_c0), EC 1.1.1.299, 1.1.1.37
   NAD + L-Malate <=> NADH + Oxaloacetate + H+  (cytosol)